Gut microbiome atlas model msp_0276: Porphyrin and chlorophyll metabolism
Organism: Flavonifractor sp. An10 (metagenomic species pangenome msp_0276)
42 reactions.
The model file names no subsystems; reactions are grouped by the subsystem or pathway that their identifiers have in BiGG, VMH, KEGG or MetaCyc, so a group may be only a fragment of its pathway.

reaction | equation | compartment | EC | gene rule | PMID
5-Aminolevulinate hydro-lyase(adding 5-aminolevulinate and | 2 5-Aminolevulinate => 2 H2O + H+ + Porphobilinogen | cytosol | 4.2.1.24 | - | -
Porphobilinogen ammonia-lyase (polymerizing) | H2O + 4 Porphobilinogen => 4 NH3 + Hydroxymethylbilane | cytosol | 2.5.1.61, 4.3.1.8 | - | -
Hydroxymethylbilane hydro-lyase(cyclizing) | Hydroxymethylbilane <=> H2O + UroporphyrinogenIII | cytosol | 4.2.1.75 | - | -
S-Adenosyl-L-methionine:uroporphyrin-III C-methyltransferase | 2 S-Adenosyl-L-methionine + UroporphyrinogenIII <=> 2 S-Adenosyl-homocysteine + 2 H+ + Precorrin 2 | cytosol | 2.1.1.107 | - | -
S-Adenosyl-L-methionine:precorrin-4 C20-methyltransferase | S-Adenosyl-L-methionine + H+ + Precorrin 2 <=> S-Adenosyl-homocysteine + Precorrin 3A | cytosol | 2.1.1.130 | - | -
S-Adenosyl-L-methionine:1-precorrin-6Y C5,15-methyltransferase | 2 S-Adenosyl-L-methionine + Precorrin 6B <=> CO2 + 2 S-Adenosyl-homocysteine + 2 H+ + Precorrin 8 | cytosol | 2.1.1.132 | - | -
S-Adenosyl-L-methionine:precorrin-3B C17-methyltransferase | S-Adenosyl-L-methionine + Precorrin 3B <=> S-Adenosyl-homocysteine + 2 H+ + Precorrin 4 | cytosol | 2.1.1.131 | - | -
S-adenosyl-L-methionine:precorrin-4 C11 methyltransferase | S-Adenosyl-L-methionine + Precorrin 4 <=> S-Adenosyl-homocysteine + H+ + Precorrin 5 | cytosol | 2.1.1.133 | - | -
precorrin-3B C17-methyltransferase | S-Adenosyl-L-methionine + Cobalt-precorrin 3 <=> S-Adenosyl-homocysteine + H+ + Cobalt-precorrin 4 | cytosol | 2.1.1.131 | - | -
cobalt-precorrin-4 methyltransferase | S-Adenosyl-L-methionine + Cobalt-precorrin 4 <=> S-Adenosyl-homocysteine + Cobalt-precorrin 5 | cytosol | 2.1.1.133 | - | -
rxn07587 | S-Adenosyl-homocysteine + H+ + Cobalt-precorrin 6 => S-Adenosyl-L-methionine + Cobalt-precorrin 5B | cytosol | 2.1.1.195 | - | -
coproporphyrinogen-III:S-adenosyl-L-methionine | 2 S-Adenosyl-L-methionine + CoproporphyrinogenIII <=> 2 CO2 + 2 L-Methionine + ProtoporphyrinogenIX + 2 5'-Deoxyadenosine | cytosol | 1.3.99.22 | - | -
S-adenosyl-L-methionine:cobalt-factor-II C20-methyltransferase | S-Adenosyl-L-methionine + Cobalt-precorrin 2 <=> S-Adenosyl-homocysteine + Cobalt-factor III | cytosol | 2.1.1.151 | - | -
Precorrin 8X 11,12-methylmutase | H+ + Precorrin 8 <=> Hydrogenobyrinate | cytosol | 5.4.1.2 | - | -
rxn06887 | 2 H2O + 2 ATP + 2 L-Glutamine + Hydrogenobyrinate <=> 2 ADP + 2 Phosphate + 2 L-Glutamate + 2 H+ + Hydrogenobyrinate diamide | cytosol | 6.3.5.9 | - | -
adenosylcobyric acid synthase (glutamine-hydrolysing) | 4 H2O + 4 ATP + 4 L-Glutamine + Adenosyl cobyrinate diamide <=> 4 ADP + 4 Phosphate + 4 L-Glutamate + 4 H+ + Adenosylcobyric acid | cytosol | 6.3.5.10 | - | -
L-Glutamate:tRNA(Glu) ligase (AMP-forming) | ATP + L-Glutamate + H+ + tRNA-Glu => PPi + AMP + L-Glutamyl-tRNA-Glu | cytosol | 6.1.1.17, 6.1.1.24 | - | -
L-glutamate-semialdehyde: NADP+ | NADPH + H+ + L-Glutamyl-tRNA-Glu <=> NADP + L-Glutamate1-semialdehyde + tRNA-Glu | cytosol | 1.2.1.70 | - | -
(S)-4-Amino-5-oxopentanoate 4,5-aminomutase | 5-Aminolevulinate <=> L-Glutamate1-semialdehyde | cytosol | 5.4.3.8 | - | -
rxn06979 | 2 H2O + 2 ATP + 2 L-Glutamine + Cobyrinate <=> 2 ADP + 2 Phosphate + 2 L-Glutamate + 2 H+ + Cob(II)yrinate diamide | cytosol | 6.3.1.- | - | -
cobaltochelatase | H2O + ATP + Co2+ + Hydrogenobyrinate diamide <=> ADP + Phosphate + 2 H+ + Cob(II)yrinate diamide | cytosol | 6.6.1.2 | - | -
adenosylcobyric acid:(R)-1-aminopropan-2-yl phosphate ligase | ATP + (R)-1-Aminopropan-2-yl phosphate + Adenosylcobyric acid <=> ADP + Phosphate + 2 H+ + Adenosyl cobinamide phosphate | cytosol | 6.3.1.10 | - | -
Adenosyl cobinamide kinase | ADP + H+ + Adenosyl cobinamide phosphate => ATP + Adenosyl cobinamide | cytosol | 2.7.1.156 | - | -
ATP:cobinamide Cobeta-adenosyltransferase | Triphosphate + Adenosyl cobinamide => ATP + Cobinamide | cytosol | 2.5.1.17 | - | -
adenosylcobyric acid:(R)-1-aminopropan-2-ol ligase (ADP-forming) | ADP + Phosphate + H+ + Adenosyl cobinamide => ATP + 1-Aminopropan-2-ol + Adenosylcobyric acid | cytosol | 6.3.1.10 | - | -
Adenosyl cobinamide phosphate guanyltransferase | GTP + H+ + Adenosyl cobinamide phosphate <=> PPi + Adenosylcobinamide-GDP | cytosol | 2.7.7.62 | - | -
Adenosylcobalamin 5'-phosphate synthase | alpha-Ribazole + Adenosylcobinamide-GDP <=> GMP + Calomide | cytosol | 2.7.8.26 | - | -
cob(I)alamin adenosyltransferase | ATP + Cbl <=> Calomide + Triphosphate | cytosol | 2.5.1.17 | - | -
ATP:cob(I)yrinic acid-a,c-diamide Cobeta-adenosyltransferase | Triphosphate + Adenosyl cobyrinate diamide => ATP + Cob(I)yrinate diamide | cytosol | 2.5.1.17 | - | -
rxn04413 | GDP + H+ + Adenosyl cobinamide phosphate => GTP + Adenosyl cobinamide | cytosol | 2.7.1.156 | - | -
Uroporphyrinogen-III carboxy-lyase | 4 H+ + UroporphyrinogenIII <=> 4 CO2 + CoproporphyrinogenIII | cytosol | 4.1.1.37 | - | -
Coproporphyrinogen:oxygen oxidoreductase(decarboxylating) | O2 + 2 H+ + CoproporphyrinogenIII => 2 H2O + 2 CO2 + ProtoporphyrinogenIX | cytosol | 1.3.3.3 | - | -
S-Adenosyl-L-methionine:uroporphyrin-III C-methyltransferase | 2 H+ + Siroheme => Sirohydrochlorin + Fe2+ | cytosol | 4.99.1.4 | - | -
S-Adenosyl-L-methionine:uroporphyrin-III C-methyltransferase | NADH + H+ + Sirohydrochlorin => NAD + Precorrin 2 | cytosol | 1.3.1.76, 2.1.1.107 | - | -
Mg-protoporphyrin IX magnesium-lyase | H2O + ATP + Mg + Protoporphyrin <=> ADP + Phosphate + 3 H+ + Mg-protoporphyrin IX | cytosol | 6.6.1.1 | - | -
Nicotinate-nucleotide:dimethylbenzimidazole | Nicotinate ribonucleotide + Dimethylbenzimidazole <=> H+ + Niacin + alpha-Ribazole 5'-phosphate | cytosol | 2.4.2.21 | - | -
alpha-ribazole 5-phosphate phosphatase | H2O + alpha-Ribazole 5'-phosphate => Phosphate + H+ + alpha-Ribazole | cytosol | 3.1.3.73 | - | -
Uroporphyrinogen I carboxy-lyase | 4 H+ + UroporphyrinogenI <=> 4 CO2 + CoproporphyrinogenI | cytosol | 4.1.1.37 | - | -
precorrin-6Y:NADP+ oxidoreductase | NADP + Precorrin 6B <=> NADPH + H+ + Precorrin 6A | cytosol | 1.3.1.54 | - | -
sirohydrochlorin cobalt-lyase | Cobalt-precorrin 2 => 2 H+ + Co2+ + Sirohydrochlorin | cytosol | 4.99.1.3 | - | -
precorrin-6A reductase | NADPH + H+ + Cobalt-precorrin 6 <=> NADP + Cobalt-precorrin 6B | cytosol | 1.3.1.54 | - | -
precorrin-8X methylmutase | Cobalt-precorrin 8 <=> Cobyrinate | cytosol | 5.4.1.2 | - | -